One subsystem of Path2Models BMID000000141718, a genome-scale metabolic model of Rhizobium meliloti (strain 1021): 3 reactions and 4 genes.
The model assigns no subsystems; reactions are grouped by the KEGG pathway of their KEGG reaction, so a group may be only a fragment of its pathway. Arrows are two-way because the pipeline did not curate directions.

1. ATP:D-glucose 6-phosphotransferase, EC 2.7.1.1, 2.7.1.2
   H(+) + beta-D-glucose 6-phosphate(2-) + ADP ⇌ ATP + D-glucopyranose  (intracellular)
   Genes: SMc02835
   KEGG R00299

2. FMNH2:NADP+ oxidoreductase, EC 1.5.1.-, 1.5.1.29, 1.5.1.38, 1.5.1.39
   2 H(+) + flavin mononucleotide + NADPH ⇌ FMNH2 + NADP(+)  (intracellular)
   Genes: SM_b20573 or MetaCyc_GJF6_4918_MONOMER
   KEGG R05706

3. FMNH2:NAD+ oxidoreductase, EC 1.5.1.-, 1.5.1.29, 1.5.1.39, 1.5.1.41, 1.5.1.42
   2 H(+) + NADH(2-) + flavin mononucleotide ⇌ FMNH2 + NAD(+)  (intracellular)
   Genes: SM_b20573 or MetaCyc_GJF6_5883_MONOMER
   KEGG R05705

Subsystem: Butirosin and neomycin biosynthesis